Prevotella melaninogenica ATCC 25845 (cgj-tang/MAMBO_MCMC_run): Propanoate metabolism
Organism: Prevotella melaninogenica ATCC 25845
4 reactions and 7 genes.
The model file names no subsystems; reactions are grouped by the subsystem or pathway that their identifiers have in BiGG, VMH, KEGG or MetaCyc, so a group may be only a fragment of its pathway.

- acetoacetate + ATP + Coenzyme A → Acetoacetyl-CoA + AMP + Diphosphate in the cytosol. Acetoacetyl-CoA:acetate CoA-transferase (EC 6.2.1.16), encoded by Unknown [g7] and (g.2241.peg.1667 [g16] or g.2241.peg.984 [g17] or g.2241.peg.258 [g18] or g.2241.peg.1447 [g19]).
- Coenzyme A + 3-oxopropanoate + Nicotinamide adenine dinucleotide phosphate ⇌ proton + Malonyl-CoA + Nicotinamide adenine dinucleotide phosphate - reduced in the cytosol. 3-Oxopropanoate:NADP+ oxidoreductase (decarboxylating, CoA-acetylating), encoded by g.2241.peg.521 [g21].
- Malonyl-CoA + pyruvate ⇌ Acetyl-CoA + Oxaloacetate in the cytosol. Malonyl CoA pyruvate carboxytransferase, encoded by g.2241.peg.982 [g263].
- (S)-methylmalonyl-CoA(5-) + pyruvate ⇌ Oxaloacetate + Propanoyl-CoA in the cytosol. S 2 Methyl 3 oxopropanoyl CoA pyruvate carboxyltransferase, encoded by g.2241.peg.982 [g263].